Pyrimidine metabolism in an organism or community that the file does not name
Subsystem of NL_bin_18_pep (JianfengLiu1/Biohydrogen_GEMs_iMeta), a genome-scale metabolic model of an organism or community that the file does not name. It holds 6 reactions and 5 genes.
The model file names no subsystems; reactions are grouped by the subsystem or pathway that their identifiers have in BiGG, VMH, KEGG or MetaCyc, so a group may be only a fragment of its pathway.

1. DCMP deaminase (DCMPDA), EC 3.5.4.12
   DCMP + H2O + H+ => DUMP + Ammonium  (cytosol)
   Genes: NL_bin_18_GM001538

2. Thymidylate synthase (FAD dependent) (TMDS3), EC 2.1.1.148
   DUMP + H+ + 5,10-Methylenetetrahydrofolate + NADPH => DTMP + NADP+ + 5,6,7,8-Tetrahydrofolate  (cytosol)
   Genes: NL_bin_18_GM001172

3. RNTR3_2
   CTP + Reduced FMN => DCTP + FMN C17H19N4O9P + H2O  (cytosol)
   Genes: NL_bin_18_GM000823

4. RNTR4_2
   Reduced FMN + UTP => DUTP + FMN C17H19N4O9P + H2O  (cytosol)
   Genes: NL_bin_18_GM000823

5. Pyruvate kinase(5) (PYK5), EC 2.7.1.40
   H+ + IDP + Phosphoenolpyruvate => ITP + Pyruvate  (cytosol)
   Genes: NL_bin_18_GM001085

6. Uridine kinase (ITP:Uridine) (URIK3), EC 2.7.1.48
   ITP + Uridine => H+ + IDP + UMP  (cytosol)
   Genes: NL_bin_18_GM001298